A KEGG organism pathway
Organism: Massilia sp. NR 4-1 (Prokaryotes > Bacteria > Betaproteobacteria > Massilia) (part 6 of 8)
Derived from the reference map by orthology, which does not show that the pathway is active here.

[Further reactions]
3-Aminopropanal <=> beta-Alanine. 3-Aminopropanal + NAD+ + H2O <=> beta-Alanine + NADH + H+ (R00904, EC 1.2.1.3). Catalysed by aldehyde dehydrogenase (NAD+): ACZ75_13735.
8-Amino-7-(carboxyamino)nonanoate <=> Dethiobiotin. 8-Amino-7-(carboxyamino)nonanoate + ATP <=> Dethiobiotin + ADP + Orthophosphate (R12934, EC 6.3.3.3). Catalysed by dethiobiotin synthetase: ACZ75_19575.
L-Histidine <=> Hercynine. L-Histidine + 3 S-Adenosyl-L-methionine + H+ <=> Hercynine + 3 S-Adenosyl-L-homocysteine (R01169, EC 2.1.1.44). Catalysed by L-histidine Nalpha-methyltransferase: ACZ75_09505.
1D-myo-Inositol 3-phosphate <=> myo-Inositol. 1D-myo-Inositol 3-phosphate + H2O <=> myo-Inositol + Orthophosphate (R01187, EC 3.1.3.25). Catalysed by myo-inositol-1(or 4)-monophosphatase: ACZ75_09940, ACZ75_10080.
N4-Acetylaminobutanal <=> 4-Acetamidobutanoate. N4-Acetylaminobutanal + NAD+ + H2O <=> 4-Acetamidobutanoate + NADH + H+ (R05050, EC 1.2.1.3). Catalysed by aldehyde dehydrogenase (NAD+): ACZ75_13735.
(S)-Malate <=> Pyruvate + CO2. (S)-Malate + NADP+ <=> Pyruvate + CO2 + NADPH + H+ (R00216, EC 1.1.1.40). Catalysed by malate dehydrogenase (oxaloacetate-decarboxylating)(NADP+): ACZ75_22235.
UDP-alpha-D-galactose <=> UDP-glucose. UDP-glucose <=> UDP-alpha-D-galactose (R00291, EC 5.1.3.2). Catalysed by UDP-glucose 4-epimerase: ACZ75_11670.
2-Oxo-2,3-dihydrofuran-5-acetate <=> 3-Oxoadipate. 2-Oxo-2,3-dihydrofuran-5-acetate + H2O <=> 3-Oxoadipate (R02991, EC 3.1.1.24). Catalysed by 3-oxoadipate enol-lactonase: ACZ75_15560.
1-Acyl-sn-glycerol 3-phosphate <=> Phosphatidate. Phosphatidate + CoA <=> 1-Acyl-sn-glycerol 3-phosphate + Acyl-CoA (R02241, EC 2.3.1.51). Catalysed by 1-acyl-sn-glycerol-3-phosphate acyltransferase: ACZ75_23130, ACZ75_23195.
1,2-Diacyl-sn-glycerol <=> Triacylglycerol. Triacylglycerol + CoA <=> 1,2-Diacyl-sn-glycerol + Acyl-CoA (R02251, EC 2.3.1.20). Catalysed by wax synthase / diacylglycerol O-acyltransferase: ACZ75_04425.
dTDP-4-oxo-6-deoxy-D-glucose <=> dTDP-4-amino-4,6-dideoxy-D-glucose. dTDP-4-amino-4,6-dideoxy-D-glucose + 2-Oxoglutarate <=> dTDP-4-oxo-6-deoxy-D-glucose + L-Glutamate (R02773, EC 2.6.1.33). Catalysed by dTDP-4-amino-4,6-dideoxy-D-glucose transaminase: ACZ75_03140.
(S)-1-Pyrroline-5-carboxylate <=> L-Proline. L-Proline + NAD+ <=> (S)-1-Pyrroline-5-carboxylate + NADH + H+ (R01248, EC 1.5.1.2). Catalysed by pyrroline-5-carboxylate reductase: ACZ75_14380.
N6-Hydroxy-L-lysine <=> N6-Acetyl-N6-hydroxy-L-lysine. Acetyl-CoA + N6-Hydroxy-L-lysine <=> CoA + N6-Acetyl-N6-hydroxy-L-lysine (R03168, EC 2.3.1.102). Catalysed by acetyl CoA:N6-hydroxylysine acetyl transferase: ACZ75_05710.
Succinate semialdehyde <=> Succinate. Succinate semialdehyde + NAD+ + H2O <=> Succinate + NADH + H+ (R00713, EC 1.2.1.16). Catalysed by succinate-semialdehyde dehydrogenase / glutarate-semialdehyde dehydrogenase: gabD.
Succinate semialdehyde <=> Succinate. Succinate semialdehyde + NADP+ + H2O <=> Succinate + NADPH + H+ (R00714, EC 1.2.1.16, 1.2.1.79). Catalysed by succinate-semialdehyde dehydrogenase / glutarate-semialdehyde dehydrogenase: gabD.
Prephenate <=> L-Arogenate. Oxaloacetate + L-Arogenate <=> L-Aspartate + Prephenate (R01731, EC 2.6.1.57). Catalysed by aromatic-amino-acid transaminase: ACZ75_26860.
Benzyl alcohol <=> Benzaldehyde. Benzyl alcohol + NAD+ <=> Benzaldehyde + NADH + H+ (R01763, EC 1.1.1.90). Catalysed by aryl-alcohol dehydrogenase: ACZ75_18250.
L-Arogenate <=> L-Phenylalanine. L-Arogenate <=> L-Phenylalanine + H2O + CO2 (R00691, EC 4.2.1.51). Catalysed by chorismate mutase / prephenate dehydratase: ACZ75_12090.
Betaine aldehyde <=> Betaine. Betaine aldehyde + NAD+ + H2O <=> Betaine + NADH + 2 H+ (R02565, EC 1.2.1.8). Catalysed by betaine-aldehyde dehydrogenase: ACZ75_15515.
Betaine aldehyde <=> Betaine. Betaine aldehyde + NADP+ + H2O <=> Betaine + NADPH + 2 H+ (R02566, EC 1.2.1.8). Catalysed by betaine-aldehyde dehydrogenase: ACZ75_15515.
Starch <=> D-Glucose 1-phosphate. Starch + Orthophosphate <=> Amylose + D-Glucose 1-phosphate (R02111, EC 2.4.1.1). Catalysed by pullulanase: ACZ75_24300.
D-Glucose 1-phosphate <=> D-Glucose 6-phosphate (R08639, EC 5.4.2.2). Catalysed by phosphoglucomutase: ACZ75_24285; phosphomannomutase / phosphoglucomutase: ACZ75_23170.
Thiosulfate <=> Tetrathionate. 2 Thiosulfate + 2 Ferricytochrome c <=> Tetrathionate + 2 Ferrocytochrome c (R00029, EC 1.8.2.2). Catalysed by thiosulfate dehydrogenase: ACZ75_05815.
UDP-N-acetyl-alpha-D-glucosamine <=> UDP-N-acetyl-D-mannosamine (R00420, EC 5.1.3.14). Catalysed by UDP-N-acetylglucosamine 2-epimerase (non-hydrolysing): ACZ75_18005.
Hexadecanoic acid <=> Palmitoyl-CoA. ATP + Hexadecanoic acid + CoA <=> AMP + Palmitoyl-CoA + Diphosphate (R01280, EC 6.2.1.3). Catalysed by long-chain-fatty-acid---CoA ligase: ACZ75_18675, ACZ75_20990, ACZ75_20995, ACZ75_25705.
Ubiquinone + NADH + H+ => Ubiquinol + NAD+. Ubiquinone + NADH + H+ + 4 H+ <=> Ubiquinol + NAD+ + 4 H+ (R11945, EC 7.1.1.2). Catalysed by NADH-quinone oxidoreductase subunit A: ACZ75_00610; NADH-quinone oxidoreductase subunit B: ACZ75_00615, ACZ75_13885; NADH-quinone oxidoreductase subunit C: ACZ75_00620; NADH-quinone oxidoreductase subunit D: ACZ75_00625; NADH-quinone oxidoreductase subunit E: ACZ75_00630; NADH-quinone oxidoreductase subunit F: ACZ75_00635; NADH-quinone oxidoreductase subunit G: ACZ75_00640; NADH-quinone oxidoreductase subunit H: ACZ75_00645; NADH-quinone oxidoreductase subunit I: ACZ75_00650; NADH-quinone oxidoreductase subunit J: ACZ75_00655; NADH-quinone oxidoreductase subunit K: ACZ75_00660; NADH-quinone oxidoreductase subunit L: ACZ75_00665; NADH-quinone oxidoreductase subunit M: ACZ75_00670; NADH-quinone oxidoreductase subunit N: ACZ75_00675.
D-Ribose 5-phosphate <=> 5-Phospho-alpha-D-ribose 1-diphosphate. ATP + D-Ribose 5-phosphate <=> AMP + 5-Phospho-alpha-D-ribose 1-diphosphate (R01049, EC 2.7.6.1). Catalysed by ribose-phosphate pyrophosphokinase: ACZ75_16370.
2-Oxoadipate <=> Glutaryl-CoA. 2-Oxoadipate + CoA + NAD+ <=> Glutaryl-CoA + CO2 + NADH + H+ (R01933, EC 1.2.1.-). Catalysed by dihydrolipoyl dehydrogenase: ACZ75_03990, ACZ75_19950, ACZ75_24525, ACZ75_26660; 2-oxoglutarate dehydrogenase E2 component (dihydrolipoamide succinyltransferase): ACZ75_26650.
Malonyl-[acyl-carrier protein] + Hexadecanoyl-[acp] <=> 3-Oxostearoyl-[acp]. Hexadecanoyl-[acp] + Malonyl-[acyl-carrier protein] <=> 3-Oxostearoyl-[acp] + Acyl-carrier protein + CO2 (R07762, EC 2.3.1.179, 2.3.1.41). Catalysed by 3-oxoacyl-[acyl-carrier-protein] synthase I: ACZ75_26410; 3-oxoacyl-[acyl-carrier-protein] synthase II: ACZ75_01690, ACZ75_19130, ACZ75_26425.
3-Oxostearoyl-[acp] <=> (3R)-3-Hydroxyoctadecanoyl-[acyl-carrier protein]. 3-Oxostearoyl-[acp] + NADPH + H+ <=> (3R)-3-Hydroxyoctadecanoyl-[acyl-carrier protein] + NADP+ (R07763, EC 1.1.1.100). Catalysed by 3-oxoacyl-[acyl-carrier protein] reductase: fabG, ACZ75_11270, ACZ75_14200.
(3R)-3-Hydroxyoctadecanoyl-[acyl-carrier protein] <=> (2E)-Octadecenoyl-[acp]. (3R)-3-Hydroxyoctadecanoyl-[acyl-carrier protein] <=> (2E)-Octadecenoyl-[acp] + H2O (R07764, EC 2.3.1.-, 4.2.1.-). Catalysed by 3-hydroxyacyl-[acyl-carrier-protein] dehydratase: fabZ.
(2E)-Octadecenoyl-[acp] <=> Octadecanoyl-[acyl-carrier protein]. (2E)-Octadecenoyl-[acp] + NADH + H+ <=> Octadecanoyl-[acyl-carrier protein] + NAD+ (R07765, EC 1.3.1.9). Catalysed by enoyl-[acyl-carrier protein] reductase I: ACZ75_09415, ACZ75_13025.
Retinol <=> Retinal. Retinol + NAD+ <=> Retinal + NADH + H+ (R02124, EC 1.1.1.1). Catalysed by S-(hydroxymethyl)glutathione dehydrogenase / alcohol dehydrogenase: ACZ75_14625.
CoA <=> Acyl-carrier protein. CoA + Apo-[acyl-carrier protein] <=> Adenosine 3',5'-bisphosphate + Acyl-carrier protein (R01625, EC 2.7.8.7, 2.7.8.-). Catalysed by holo-[acyl-carrier protein] synthase: ACZ75_01755; enterobactin synthetase component D / holo-[acyl-carrier protein] synthase: ACZ75_05630; 4'-phosphopantetheinyl transferase: ACZ75_04855, ACZ75_26440.
Acyl-carrier protein <=> Pantetheine 4'-phosphate. Acyl-carrier protein + H2O <=> Pantetheine 4'-phosphate + Apo-[acyl-carrier protein] (R01623, EC 3.1.4.14). Catalysed by acyl carrier protein phosphodiesterase: ACZ75_19975.
Acetoacetyl-CoA <=> Acetoacetate. Succinyl-CoA + Acetoacetate <=> Succinate + Acetoacetyl-CoA (R00410, EC 2.8.3.5). Catalysed by 3-oxoacid CoA-transferase subunit A: ACZ75_03190; 3-oxoacid CoA-transferase subunit B: ACZ75_03195.
Acetoacetyl-CoA <=> (S)-3-Hydroxybutanoyl-CoA. (S)-3-Hydroxybutanoyl-CoA + NADP+ <=> Acetoacetyl-CoA + NADPH + H+ (R01976, EC 1.1.1.157). Catalysed by 3-hydroxybutyryl-CoA dehydrogenase: ACZ75_04795, ACZ75_22650.
(R)-3-Hydroxybutanoyl-CoA <=> Poly-beta-hydroxybutyrate. n (R)-3-Hydroxybutanoyl-CoA <=> Poly-beta-hydroxybutyrate + n CoA (R04254, EC 2.3.1.304). Catalysed by poly[(R)-3-hydroxyalkanoate] polymerase subunit PhaC: ACZ75_07460, ACZ75_08695.
Poly-beta-hydroxybutyrate <=> (R)-3-((R)-3-Hydroxybutanoyloxy)butanoate. Poly-beta-hydroxybutyrate + H2O <=> Poly[(R)-3-hydroxybutanoate]x + (R)-3-((R)-3-Hydroxybutanoyloxy)butanoate (R05118, EC 3.1.1.75). Catalysed by poly(3-hydroxybutyrate) depolymerase: ACZ75_13400.
(R)-3-((R)-3-Hydroxybutanoyloxy)butanoate <=> (R)-3-Hydroxybutanoate. (R)-3-((R)-3-Hydroxybutanoyloxy)butanoate + H2O <=> 2 (R)-3-Hydroxybutanoate (R00048, EC 3.1.1.22). Catalysed by hydroxybutyrate-dimer hydrolase: ACZ75_18960.
3-Oxopropanoate <=> beta-Alanine. L-Alanine + 3-Oxopropanoate <=> Pyruvate + beta-Alanine (R00907, EC 2.6.1.18). Catalysed by beta-alanine--pyruvate transaminase: ACZ75_13665.
Propanoyl-CoA <=> Propanoyl phosphate. Propanoyl-CoA + Orthophosphate <=> Propanoyl phosphate + CoA (R00921, EC 2.3.1.8). Catalysed by phosphate acetyltransferase: ACZ75_13035.
Propanoyl-CoA <=> 2-Methylacetoacetyl-CoA. Propanoyl-CoA + Acetyl-CoA <=> CoA + 2-Methylacetoacetyl-CoA (R00927, EC 2.3.1.16). Catalysed by acetyl-CoA acyltransferase: ACZ75_16100.
Propanoyl-CoA <=> Enzyme N6-(S-propyldihydrolipoyl)lysine. Propanoyl-CoA + Enzyme N6-(dihydrolipoyl)lysine <=> CoA + Enzyme N6-(S-propyldihydrolipoyl)lysine (R10998, EC 2.3.1.168). Catalysed by 2-oxoisovalerate dehydrogenase E2 component (dihydrolipoyl transacylase): ACZ75_03985.
2,5-Dichloro-4-oxohex-2-enedioate <=> 2,5-Dichloro-carboxymethylenebut-2-en-4-olide. 2,5-Dichloro-carboxymethylenebut-2-en-4-olide + H2O <=> 2,5-Dichloro-4-oxohex-2-enedioate (R06835, EC 3.1.1.45). Catalysed by carboxymethylenebutenolidase: ACZ75_14590, ACZ75_15825.
L-Glutamate <=> L-Glutamine. L-Glutamine + H2O <=> L-Glutamate + Ammonia (R00256, EC 6.3.5.5). Catalysed by carbamoyl-phosphate synthase large subunit: carB; carbamoyl-phosphate synthase small subunit: ACZ75_07070, ACZ75_09265.
L-Glutamate <=> D-Glutamate (R00260, EC 5.1.1.3). Catalysed by glutamate racemase: ACZ75_12940.
2-Oxoglutarate <=> L-Glutamate. 2 L-Glutamate + NADP+ <=> L-Glutamine + 2-Oxoglutarate + NADPH + H+ (R00114, EC 1.4.1.13). Catalysed by glutamate synthase (NADPH) large chain: ACZ75_19780; glutamate synthase (NADPH) small chain: gltD.
L-Glutamate <=> (S)-1-Pyrroline-5-carboxylate. (S)-1-Pyrroline-5-carboxylate + NAD+ + 2 H2O <=> L-Glutamate + NADH + H+ (R00707, EC 1.2.1.88). Catalysed by RHH-type transcriptional regulator, proline utilization regulon repressor / proline dehydrogenase / delta 1-pyrroline-5-carboxylate dehydrogenase: putA.
2-Oxoglutarate <=> L-Glutamate. L-Glutamate + NAD+ + H2O <=> 2-Oxoglutarate + Ammonia + NADH + H+ (R00243, EC 1.4.1.2, 1.4.1.3). Catalysed by glutamate dehydrogenase (NAD(P)+): ACZ75_09455; glutamate dehydrogenase: ACZ75_21170.
Glyoxylate <=> 2-Hydroxy-3-oxopropanoate. 2 Glyoxylate <=> 2-Hydroxy-3-oxopropanoate + CO2 (R00013, EC 4.1.1.47). Catalysed by tartronate-semialdehyde synthase: ACZ75_08940.
Glyoxylate <=> Glycolate. Glycolate + NADP+ <=> Glyoxylate + NADPH + H+ (R00465, EC 1.1.1.79). Catalysed by glyoxylate/hydroxypyruvate reductase: ACZ75_19560.
(4R)-4-Hydroxy-2-oxoglutarate <=> L-erythro-4-Hydroxyglutamate. L-erythro-4-Hydroxyglutamate + 2-Oxoglutarate <=> (4R)-4-Hydroxy-2-oxoglutarate + L-Glutamate (R05052, EC 2.6.1.1). Catalysed by aspartate aminotransferase: ACZ75_08525.
L-erythro-4-Hydroxyglutamate <=> L-1-Pyrroline-3-hydroxy-5-carboxylate. L-1-Pyrroline-3-hydroxy-5-carboxylate + NAD+ + 2 H2O <=> L-erythro-4-Hydroxyglutamate + NADH + H+ (R04444, EC 1.2.1.88). Catalysed by RHH-type transcriptional regulator, proline utilization regulon repressor / proline dehydrogenase / delta 1-pyrroline-5-carboxylate dehydrogenase: putA.
L-erythro-4-Hydroxyglutamate <=> L-1-Pyrroline-3-hydroxy-5-carboxylate. L-1-Pyrroline-3-hydroxy-5-carboxylate + NADP+ + 2 H2O <=> L-erythro-4-Hydroxyglutamate + NADPH + H+ (R04445, EC 1.2.1.88). Catalysed by RHH-type transcriptional regulator, proline utilization regulon repressor / proline dehydrogenase / delta 1-pyrroline-5-carboxylate dehydrogenase: putA.
L-erythro-4-Hydroxyglutamate <=> L-4-Hydroxyglutamate semialdehyde. L-erythro-4-Hydroxyglutamate + NADH + H+ <=> L-4-Hydroxyglutamate semialdehyde + NAD+ + H2O (R05051, EC 1.2.1.88). Catalysed by RHH-type transcriptional regulator, proline utilization regulon repressor / proline dehydrogenase / delta 1-pyrroline-5-carboxylate dehydrogenase: putA.
Glyoxylate <=> Glycolate. Glycolate + Acceptor <=> Glyoxylate + Reduced acceptor (R00476, EC 1.1.99.14). Catalysed by glycolate dehydrogenase FAD-linked subunit: ACZ75_14420; glycolate dehydrogenase FAD-binding subunit: glcE; glycolate dehydrogenase iron-sulfur subunit: glcF.
Hydroxypyruvate <=> 2-Hydroxy-3-oxopropanoate (R01394, EC 5.3.1.22). Catalysed by hydroxypyruvate isomerase: ACZ75_08945, ACZ75_10090.
Glycine <=> L-2-Amino-3-oxobutanoic acid. Acetyl-CoA + Glycine <=> CoA + L-2-Amino-3-oxobutanoic acid (R00371, EC 2.3.1.29). Catalysed by glycine C-acetyltransferase: ACZ75_06220.
Pyruvate <=> (S)-Lactate. (S)-Lactate + 2 Ferricytochrome c <=> Pyruvate + 2 Ferrocytochrome c + 2 H+ (R00196, EC 1.1.2.3). Catalysed by L-lactate dehydrogenase (cytochrome): lldD (ACZ75_08400).
Acetate <=> Acetyl adenylate. ATP + Acetate <=> Diphosphate + Acetyl adenylate (R00316, EC 6.2.1.1). Catalysed by acetyl-CoA synthetase: ACZ75_12925.
Acetyl adenylate <=> Acetyl-CoA. Acetyl adenylate + CoA <=> AMP + Acetyl-CoA (R00236, EC 6.2.1.1). Catalysed by acetyl-CoA synthetase: ACZ75_12925.
Acetaldehyde <=> Acetate. Acetaldehyde + NAD+ + H2O <=> Acetate + NADH + H+ (R00710, EC 1.2.1.3). Catalysed by aldehyde dehydrogenase (NAD+): ACZ75_13735.
Acetaldehyde <=> Phosphonoacetaldehyde. Phosphonoacetaldehyde + H2O <=> Acetaldehyde + Orthophosphate (R00747, EC 3.11.1.1). Catalysed by phosphonoacetaldehyde hydrolase: ACZ75_00400.
(S)-Lactate <=> Lactoyl-CoA. Lactoyl-CoA + Propanoate <=> (S)-Lactate + Propanoyl-CoA (R01449, EC 2.8.3.1). Catalysed by propionate CoA-transferase: ACZ75_25000.
Acetyl phosphate <=> Acetate. Acetyl phosphate + H2O <=> Acetate + Orthophosphate (R00317, EC 3.6.1.7). Catalysed by acylphosphatase: ACZ75_05605.
Pyruvate <=> Acetyl-CoA. Pyruvate + CoA + NAD+ <=> Acetyl-CoA + CO2 + NADH + H+ (R00209, EC 1.2.1.104). Catalysed by pyruvate dehydrogenase E1 component: aceE (ACZ75_24515); dihydrolipoyl dehydrogenase: ACZ75_03990, ACZ75_19950, ACZ75_24525, ACZ75_26660; pyruvate dehydrogenase E2 component (dihydrolipoyllysine-residue acetyltransferase): ACZ75_24520.
Pyruvate <=> (R)-Lactate. (R)-Lactate + NAD+ <=> Pyruvate + NADH + H+ (R00704, EC 1.1.1.28). Catalysed by D-lactate dehydrogenase: ACZ75_21650.
Pyruvate <=> L-Cysteine. L-Cysteine + H2O <=> Hydrogen sulfide + Pyruvate + Ammonia (R00782, EC 4.4.1.1, 4.4.1.13). Catalysed by cystathionine gamma-lyase: ACZ75_07825; cysteine-S-conjugate beta-lyase: ACZ75_07445.
L-Cystine <=> Thiocysteine. L-Cystine + H2O <=> Pyruvate + Ammonia + Thiocysteine (R02408, EC 4.4.1.1, 4.4.1.13). Catalysed by cystathionine gamma-lyase: ACZ75_07825; cysteine-S-conjugate beta-lyase: ACZ75_07445.
L-Cysteate <=> 3-Sulfopyruvate. L-Cysteate + 2-Oxoglutarate <=> 3-Sulfopyruvate + L-Glutamate (R02433, EC 2.6.1.1). Catalysed by aspartate aminotransferase: ACZ75_08525.
D-Alanine <=> D-Alanyl-D-alanine. ATP + 2 D-Alanine <=> ADP + Orthophosphate + D-Alanyl-D-alanine (R01150, EC 6.3.2.4). Catalysed by D-alanine-D-alanine ligase: ACZ75_14020.
Pyruvate <=> Mercaptopyruvate. Mercaptopyruvate + Thioredoxin <=> Hydrogen sulfide + Pyruvate + Thioredoxin disulfide (R03105, EC 2.8.1.2). Catalysed by thiosulfate/3-mercaptopyruvate sulfurtransferase: ACZ75_14575.
3-Sulfinylpyruvate <=> 3-Sulfino-L-alanine. 3-Sulfino-L-alanine + 2-Oxoglutarate <=> 3-Sulfinylpyruvate + L-Glutamate (R02619, EC 2.6.1.1). Catalysed by aspartate aminotransferase: ACZ75_08525.
L-Cysteine + [Enzyme]-cysteine <=> [Enzyme]-S-sulfanylcysteine. [Enzyme]-cysteine + L-Cysteine <=> [Enzyme]-S-sulfanylcysteine + L-Alanine (R07460, EC 2.8.1.7). Catalysed by cysteine desulfurase: ACZ75_00325, ACZ75_17130.
Mercaptopyruvate <=> L-Cysteine. L-Cysteine + 2-Oxoglutarate <=> Mercaptopyruvate + Glutamate (R00896, EC 2.6.1.1). Catalysed by aspartate aminotransferase: ACZ75_08525.
Methylglyoxal <=> Hydroxyacetone. Methylglyoxal + NADPH + H+ <=> Hydroxyacetone + NADP+ (R02528, EC 1.1.1.-). Catalysed by NADP-dependent alcohol dehydrogenase: ACZ75_00875.
Phosphoenolpyruvate <=> Pyruvate. Nucleoside triphosphate + Pyruvate <=> NDP + Phosphoenolpyruvate (R02320, EC 2.7.1.40). Catalysed by pyruvate kinase: ACZ75_08960, ACZ75_22085.
Oxaloacetate <=> L-Aspartate. L-Aspartate + H2O + Oxygen <=> Oxaloacetate + Ammonia + Hydrogen peroxide (R00357, EC 1.4.3.16). Catalysed by L-aspartate oxidase: ACZ75_05980.
Glyoxylate <=> Glycolate. Glycolate + NAD+ <=> Glyoxylate + NADH + H+ (R00717, EC 1.1.1.29). Catalysed by glycerate dehydrogenase: ACZ75_08360.
2-Oxoglutarate <=> Succinyl-CoA. 2-Oxoglutarate + CoA + NAD+ <=> Succinyl-CoA + CO2 + NADH + H+ (R08549, EC 1.2.1.105). Catalysed by 2-oxoglutarate dehydrogenase E1 component: sucA; dihydrolipoyl dehydrogenase: ACZ75_03990, ACZ75_19950, ACZ75_24525, ACZ75_26660; 2-oxoglutarate dehydrogenase E2 component (dihydrolipoamide succinyltransferase): ACZ75_26650.
(3S)-Citramalyl-CoA <=> Itaconyl-CoA. (3S)-Citramalyl-CoA <=> Itaconyl-CoA + H2O (R02491, EC 4.2.1.56). Catalysed by itaconyl-CoA hydratase: ACZ75_13500, ACZ75_18265.
2-Methylpropanoyl-CoA <=> 2-Methylprop-2-enoyl-CoA. 2-Methylpropanoyl-CoA + Acceptor <=> 2-Methylprop-2-enoyl-CoA + Reduced acceptor (R02661, EC 1.3.8.1, 1.3.8.7). Catalysed by butyryl-CoA dehydrogenase: ACZ75_19690; acyl-CoA dehydrogenase: ACZ75_07665, ACZ75_11795.
(S)-3-Hydroxyisobutyrate <=> (S)-Methylmalonate semialdehyde. (S)-3-Hydroxyisobutyrate + NAD+ <=> (S)-Methylmalonate semialdehyde + NADH + H+ (R05066, EC 1.1.1.31). Catalysed by 3-hydroxyisobutyrate dehydrogenase: ACZ75_07730.
(S)-Methylmalonate semialdehyde <=> Propanoyl-CoA. (S)-Methylmalonate semialdehyde + CoA + NAD+ <=> Propanoyl-CoA + CO2 + NADH + H+ (R00935, EC 1.2.1.27). Catalysed by malonate-semialdehyde dehydrogenase (acetylating) / methylmalonate-semialdehyde dehydrogenase: ACZ75_07710, ACZ75_13655.
(S)-Methylmalonate semialdehyde <=> Methylmalonate. (S)-Methylmalonate semialdehyde + NAD+ + H2O <=> Methylmalonate + NADH + H+ (R03869, EC 1.2.1.3). Catalysed by aldehyde dehydrogenase (NAD+): ACZ75_13735.
(S)-Methylmalonate semialdehyde <=> L-3-Aminoisobutanoate. L-Alanine + (S)-Methylmalonate semialdehyde <=> Pyruvate + L-3-Aminoisobutanoate (R04187, EC 2.6.1.18). Catalysed by beta-alanine--pyruvate transaminase: ACZ75_13665.
2-Methylpropanoyl-CoA <=> [Dihydrolipoyllysine-residue (2-methylpropanoyl)transferase] S-(2-methylpropanoyl)dihydrolipoyllysine. 2-Methylpropanoyl-CoA + Enzyme N6-(dihydrolipoyl)lysine <=> CoA + [Dihydrolipoyllysine-residue (2-methylpropanoyl)transferase] S-(2-methylpropanoyl)dihydrolipoyllysine (R02662, EC 2.3.1.168). Catalysed by 2-oxoisovalerate dehydrogenase E2 component (dihydrolipoyl transacylase): ACZ75_03985.
D-Phenylalanine <=> Phenylpyruvate. D-Phenylalanine + H2O + Quinone <=> Phenylpyruvate + Ammonia + Hydroquinone (R01374, EC 1.4.5.1). Catalysed by D-amino-acid dehydrogenase: ACZ75_02465, ACZ75_08505, ACZ75_19605.
Phenylpyruvate <=> 2-Hydroxyphenylacetate. Phenylpyruvate + Oxygen <=> 2-Hydroxyphenylacetate + CO2 (R01372, EC 1.13.11.27). Catalysed by 4-hydroxyphenylpyruvate dioxygenase: ACZ75_17350.
2-Phenylacetamide <=> Phenylacetic acid. 2-Phenylacetamide + H2O <=> Phenylacetic acid + Ammonia (R02540, EC 3.5.1.4). Catalysed by amidase: ACZ75_01515.
3-Fumarylpyruvate <=> Fumarate + Pyruvate. 3-Fumarylpyruvate + H2O <=> Fumarate + Pyruvate (R01085, EC 3.7.1.20). Catalysed by fumarylpyruvate hydrolase: ACZ75_26490.
Itaconate <=> Itaconyl-CoA. ATP + Itaconate + CoA <=> ADP + Orthophosphate + Itaconyl-CoA (R02404, EC 6.2.1.5). Catalysed by succinyl-CoA synthetase alpha subunit: ACZ75_22010; succinyl-CoA synthetase beta subunit: sucC.
Glycerone phosphate <=> Methylglyoxal. Glycerone phosphate <=> Methylglyoxal + Orthophosphate (R01016, EC 4.2.3.3). Catalysed by methylglyoxal synthase: ACZ75_23925.
D-Fructose 6-phosphate <=> D-Fructose 1,6-bisphosphate. Diphosphate + D-Fructose 6-phosphate <=> Orthophosphate + D-Fructose 1,6-bisphosphate (R00764, EC 2.7.1.90). Catalysed by ATP-dependent phosphofructokinase / diphosphate-dependent phosphofructokinase: ACZ75_21945.
GTP <=> Guanosine 3'-diphosphate 5'-triphosphate. ATP + GTP <=> AMP + Guanosine 3'-diphosphate 5'-triphosphate (R00429, EC 2.7.6.5). Catalysed by GTP pyrophosphokinase: ACZ75_03225; GTP diphosphokinase / guanosine-3',5'-bis(diphosphate) 3'-diphosphatase: ACZ75_25310.
Guanosine 3'-diphosphate 5'-triphosphate <=> Guanosine 3',5'-bis(diphosphate). Guanosine 3'-diphosphate 5'-triphosphate + H2O <=> Guanosine 3',5'-bis(diphosphate) + Orthophosphate (R03409, EC 3.6.1.11, 3.6.1.40). Catalysed by exopolyphosphatase / guanosine-5'-triphosphate,3'-diphosphate pyrophosphatase: ACZ75_09565.
Guanosine 3',5'-bis(diphosphate) <=> GDP. Guanosine 3',5'-bis(diphosphate) + H2O <=> GDP + Diphosphate (R00336, EC 3.1.7.2). Catalysed by GTP diphosphokinase / guanosine-3',5'-bis(diphosphate) 3'-diphosphatase: ACZ75_25310.
GDP <=> GTP. GTP + Pyruvate <=> GDP + Phosphoenolpyruvate (R00430, EC 2.7.1.40). Catalysed by pyruvate kinase: ACZ75_08960, ACZ75_22085.
GTP <=> 3',5'-Cyclic GMP. GTP <=> 3',5'-Cyclic GMP + Diphosphate (R00434, EC 4.6.1.1). Catalysed by adenylate cyclase: ACZ75_23775, ACZ75_26160, ACZ75_26550.
Guanine <=> GMP. GMP + Diphosphate <=> Guanine + 5-Phospho-alpha-D-ribose 1-diphosphate (R01229, EC 2.4.2.8). Catalysed by hypoxanthine phosphoribosyltransferase: ACZ75_18715.
Xanthine <=> Xanthosine 5'-phosphate. Xanthosine 5'-phosphate + Diphosphate <=> Xanthine + 5-Phospho-alpha-D-ribose 1-diphosphate (R02142, EC 2.4.2.8). Catalysed by hypoxanthine phosphoribosyltransferase: ACZ75_18715.
Xanthosine 5'-phosphate <=> Xanthosine. Xanthosine 5'-phosphate + H2O <=> Xanthosine + Orthophosphate (R02719, EC 3.1.3.5). Catalysed by 5'-nucleotidase: ACZ75_07395, ACZ75_13835; 5'/3'-nucleotidase: ACZ75_26700.
Xanthosine <=> Xanthine. Xanthosine + Orthophosphate <=> Xanthine + alpha-D-Ribose 1-phosphate (R02297, EC 2.4.2.1). Catalysed by purine-nucleoside phosphorylase: ACZ75_13750.
dGTP <=> dGMP. dGTP + H2O <=> dGMP + Diphosphate (R01855, EC 3.6.1.-). Catalysed by XTP/dITP diphosphohydrolase: ACZ75_25365.
dGTP <=> Deoxyguanosine. dGTP + H2O <=> Deoxyguanosine + Triphosphate (R01856, EC 3.1.5.1). Catalysed by dGTPase: ACZ75_00810, ACZ75_16415.
Deoxyguanosine <=> dGMP. dGMP + H2O <=> Deoxyguanosine + Orthophosphate (R01968, EC 3.1.3.5, 3.1.3.89). Catalysed by 5'-nucleotidase: ACZ75_07395, ACZ75_13835; 5'/3'-nucleotidase: ACZ75_26700; 5'-nucleotidase: ACZ75_02775.
Deoxyguanosine <=> Guanine. Deoxyguanosine + Orthophosphate <=> Guanine + 2-Deoxy-D-ribose 1-phosphate (R01969, EC 2.4.2.1). Catalysed by purine-nucleoside phosphorylase: ACZ75_13750.
GTP <=> dGTP. GTP + Formate <=> dGTP + CO2 + H2O (R11633, EC 1.1.98.6). Catalysed by ribonucleoside-triphosphate reductase (formate): ACZ75_02330.
Dihydrofolate <=> Folate. Dihydrofolate + NAD+ <=> Folate + NADH + H+ (R02235, EC 1.5.1.3). Catalysed by dihydrofolate reductase: ACZ75_07075.
Folate <=> Tetrahydrofolate. Tetrahydrofolate + 2 NAD+ <=> Folate + 2 NADH + 2 H+ (R00937, EC 1.5.1.3). Catalysed by dihydrofolate reductase: ACZ75_07075.
Tetrahydrofolate <=> 10-Formyltetrahydrofolate. 10-Formyltetrahydrofolate + H2O <=> Formate + Tetrahydrofolate (R00944, EC 3.5.1.10). Catalysed by formyltetrahydrofolate deformylase: purU (ACZ75_09925).
Folinic acid <=> 5,10-Methenyltetrahydrofolate. ATP + Folinic acid + H+ <=> ADP + Orthophosphate + 5,10-Methenyltetrahydrofolate (R02301, EC 6.3.3.2). Catalysed by 5-formyltetrahydrofolate cyclo-ligase: ACZ75_17390.
Tetrahydrofolate <=> 10-Formyltetrahydrofolate. L-Methionyl-tRNA + 10-Formyltetrahydrofolate <=> Tetrahydrofolate + N-Formylmethionyl-tRNA (R03940, EC 2.1.2.9). Catalysed by methionyl-tRNA formyltransferase: ACZ75_14890.
Tetrahydrofolate <=> 5,10-Methenyltetrahydrofolate. 5'-Phosphoribosylglycinamide + 5,10-Methenyltetrahydrofolate + H2O <=> 5'-Phosphoribosyl-N-formylglycinamide + Tetrahydrofolate (R04326, EC 2.1.2.2). Catalysed by phosphoribosylglycinamide formyltransferase 1: ACZ75_24680.
Folate <=> Tetrahydrofolate. Tetrahydrofolate + 2 NADP+ <=> Folate + 2 NADPH + 2 H+ (R00940, EC 1.5.1.3). Catalysed by dihydrofolate reductase: ACZ75_07075.
Dihydrofolate <=> Folate. Dihydrofolate + NADP+ <=> Folate + NADPH + H+ (R02236, EC 1.5.1.3). Catalysed by dihydrofolate reductase: ACZ75_07075.
L-Methionine <=> Methanethiol. O-Acetyl-L-homoserine + Methanethiol <=> L-Methionine + Acetate (R00651, EC 2.5.1.49). Catalysed by O-acetylhomoserine (thiol)-lyase: ACZ75_06985, ACZ75_26075.
Thiosulfate <=> Sulfite. Thiosulfate + Cyanide ion <=> Sulfite + Thiocyanate (R01931, EC 2.8.1.1). Catalysed by thiosulfate/3-mercaptopyruvate sulfurtransferase: ACZ75_14575.
P1,P4-Bis(5'-adenosyl)tetraphosphate <=> ADP. P1,P4-Bis(5'-adenosyl)tetraphosphate + H2O <=> 2 ADP (R00125, EC 3.6.1.41). Catalysed by bis(5'-nucleosyl)-tetraphosphatase (symmetrical): ACZ75_23135.
AMP <=> Adenine. AMP + H2O <=> Adenine + D-Ribose 5-phosphate (R00182, EC 3.2.2.4). Catalysed by AMP nucleosidase: ACZ75_02265; pyrimidine/purine-5'-nucleotide nucleosidase: ACZ75_07315.
AMP <=> Adenosine. ATP + Adenosine <=> ADP + AMP (R00185, EC 2.7.1.20). Catalysed by adenosine kinase: ACZ75_22970.
Adenosine <=> Adenine. Adenosine + Orthophosphate <=> Adenine + alpha-D-Ribose 1-phosphate (R01561, EC 2.4.2.1). Catalysed by purine-nucleoside phosphorylase: ACZ75_13750; purine-nucleoside/S-methyl-5'-thioadenosine phosphorylase / adenosine deaminase: ACZ75_07470.
ATP <=> 3',5'-Cyclic AMP. ATP <=> 3',5'-Cyclic AMP + Diphosphate (R00089, EC 4.6.1.1). Catalysed by adenylate cyclase: ACZ75_23775, ACZ75_26160, ACZ75_26550.
dATP <=> dADP. dATP + Pyruvate <=> dADP + Phosphoenolpyruvate (R01138, EC 2.7.1.40). Catalysed by pyruvate kinase: ACZ75_08960, ACZ75_22085.
dADP <=> dAMP. ATP + dAMP <=> ADP + dADP (R01547, EC 2.7.4.3). Catalysed by adenylate kinase: ACZ75_11865.
dAMP <=> Deoxyadenosine. dAMP + H2O <=> Deoxyadenosine + Orthophosphate (R02088, EC 3.1.3.5, 3.1.3.89). Catalysed by 5'-nucleotidase: ACZ75_07395, ACZ75_13835; 5'/3'-nucleotidase: ACZ75_26700; 5'-nucleotidase: ACZ75_02775.
Deoxyadenosine <=> Deoxyinosine. Deoxyadenosine + H2O <=> Deoxyinosine + Ammonia (R02556, EC 3.5.4.4). Catalysed by adenosine deaminase: ACZ75_13845.
Deoxyadenosine <=> Adenine. Deoxyadenosine + Orthophosphate <=> Adenine + 2-Deoxy-D-ribose 1-phosphate (R02557, EC 2.4.2.1). Catalysed by purine-nucleoside phosphorylase: ACZ75_13750.
ATP <=> dATP. ATP + Formate <=> dATP + CO2 + H2O (R11634, EC 1.1.98.6). Catalysed by ribonucleoside-triphosphate reductase (formate): ACZ75_02330.
Methanesulfonic acid <=> Sulfite. Methanesulfonic acid + Reduced FMN + Oxygen <=> FMN + Sulfite + H2O + Formaldehyde (R10206, EC 1.14.14.34, 1.14.14.5). Catalysed by FMN reductase: ACZ75_02725; alkanesulfonate monooxygenase: ACZ75_02735.
L-Methionine <=> L-Methionine S-oxide. L-Methionine + Thioredoxin disulfide + H2O <=> L-Methionine S-oxide + Thioredoxin (R02025, EC 1.8.4.14). Catalysed by L-methionine (R)-S-oxide reductase: ACZ75_18060.
Cob(I)yrinate a,c diamide <=> Adenosyl cobyrinate a,c diamide. Cob(I)yrinate a,c diamide + ATP <=> Adenosyl cobyrinate a,c diamide + Triphosphate (R05220, EC 2.5.1.17). Catalysed by cob(I)alamin adenosyltransferase: ACZ75_14425; cob(I)alamin adenosyltransferase: ACZ75_15300.
Hypoxanthine <=> Adenine. Adenine + H2O <=> Hypoxanthine + Ammonia (R01244, EC 3.5.4.2). Catalysed by adenine deaminase: ACZ75_24975.
Hypoxanthine <=> Deoxyinosine. Deoxyinosine + Orthophosphate <=> Hypoxanthine + 2-Deoxy-D-ribose 1-phosphate (R02748, EC 2.4.2.1). Catalysed by purine-nucleoside phosphorylase: ACZ75_13750.
IMP <=> Hypoxanthine. IMP + Diphosphate <=> Hypoxanthine + 5-Phospho-alpha-D-ribose 1-diphosphate (R01132, EC 2.4.2.8). Catalysed by hypoxanthine phosphoribosyltransferase: ACZ75_18715.
Dimethylallyl diphosphate <=> tRNA containing 6-isopentenyladenosine. Dimethylallyl diphosphate + tRNA adenine <=> Diphosphate + tRNA containing 6-isopentenyladenosine (R01122, EC 2.5.1.75). Catalysed by tRNA dimethylallyltransferase: ACZ75_23305.
3-Methyl-2-oxobutanoic acid <=> L-Valine. L-Valine + Pyruvate <=> 3-Methyl-2-oxobutanoic acid + L-Alanine (R01215, EC 2.6.1.66). Catalysed by alanine-synthesizing transaminase: ACZ75_26260.
3-Methyl-2-oxobutanoic acid <=> [Dihydrolipoyllysine-residue (2-methylpropanoyl)transferase] S-(2-methylpropanoyl)dihydrolipoyllysine. 3-Methyl-2-oxobutanoic acid + Enzyme N6-(lipoyl)lysine <=> [Dihydrolipoyllysine-residue (2-methylpropanoyl)transferase] S-(2-methylpropanoyl)dihydrolipoyllysine + CO2 (R01701, EC 1.2.4.4). Catalysed by 2-oxoisovalerate dehydrogenase E1 component subunit alpha: ACZ75_03975; 2-oxoisovalerate dehydrogenase E1 component subunit beta: ACZ75_03980.

The pathway described above: Metabolic pathways - Massilia sp. NR 4-1
KEGG pathway mnr01100
